Pentose phosphate pathway in Rhodococcus erythropolis CCM2595
Subsystem of EMBL GEMs Rhodococcus erythropolis CCM2595, a genome-scale metabolic model of Rhodococcus erythropolis CCM2595. It holds 8 reactions and 8 genes.
The model file names no subsystems; reactions are grouped by the subsystem or pathway that their identifiers have in BiGG, VMH, KEGG or MetaCyc, so a group may be only a fragment of its pathway.

- D-Glucose 6-phosphate + NADP+ <=> 6-phospho-D-glucono-1,5-lactone + H+ + NADPH in the cytosol. Glucose 6-phosphate dehydrogenase (EC 1.1.1.49), encoded by WP_020907722.1.
- 6-phospho-D-glucono-1,5-lactone + H2O => 6-Phospho-D-gluconate + H+ in the cytosol. 6-phosphogluconolactonase (EC 3.1.1.31), encoded by WP_020969595.1.
- 6-Phospho-D-gluconate + NADP+ => CO2 + NADPH + D-Ribulose 5-phosphate in the cytosol. Phosphogluconate dehydrogenase (EC 1.1.1.44), encoded by WP_007730904.1 or WP_020967976.1.
- D-Ribulose 5-phosphate <=> D-Xylulose 5-phosphate in the cytosol. Ribulose 5-phosphate 3-epimerase (EC 5.1.3.1), encoded by WP_024487250.1.
- Alpha-D-Ribose 5-phosphate + D-Xylulose 5-phosphate <=> Glyceraldehyde 3-phosphate + Sedoheptulose 7-phosphate in the cytosol. Transketolase (EC 2.2.1.1), encoded by WP_020907724.1.
- Glyceraldehyde 3-phosphate + Sedoheptulose 7-phosphate <=> D-Erythrose 4-phosphate + D-Fructose 6-phosphate in the cytosol. Transaldolase (EC 2.2.1.2), encoded by WP_020969597.1.
- D-Erythrose 4-phosphate + D-Xylulose 5-phosphate <=> D-Fructose 6-phosphate + Glyceraldehyde 3-phosphate in the cytosol. Transketolase (EC 2.2.1.1), encoded by WP_020907724.1.
- Alpha-D-Ribose 5-phosphate <=> D-Ribulose 5-phosphate in the cytosol. Ribose-5-phosphate isomerase (EC 5.3.1.6), encoded by WP_003944571.1.